A KEGG organism pathway
Organism: Rhodococcus erythropolis PR4 (Prokaryotes > Bacteria > Actinomycetota > Rhodococcus) (part 3 of 10)
Genes are placed on KEGG's reference pathway by orthology. The organism may not use every step.

[Reaction sequence 17]
(7) Fumarate <=> (S)-Malate. Reaction R01082 (RER_42110, fumC), as in step 9 of reaction sequence 3.
(8) (S)-Malate <=> Oxaloacetate. Reaction R00342 (mdh), as in step 10 of reaction sequence 3. Alternatively: Reaction R00361 (mqo), as in step 10 of reaction sequence 3.

[Reaction sequence 18]
(1) Phosphoenolpyruvate + D-Erythrose 4-phosphate <=> 2-Dehydro-3-deoxy-D-arabino-heptonate 7-phosphate. Phosphoenolpyruvate + D-Erythrose 4-phosphate + H2O <=> 2-Dehydro-3-deoxy-D-arabino-heptonate 7-phosphate + Orthophosphate (R01826, EC 2.5.1.54). Catalysed by 3-deoxy-7-phosphoheptulonate synthase: aroH (RER_35780), aroG (RER_46990).
(2) 2-Dehydro-3-deoxy-D-arabino-heptonate 7-phosphate <=> 3-Dehydroquinate. 2-Dehydro-3-deoxy-D-arabino-heptonate 7-phosphate <=> 3-Dehydroquinate + Orthophosphate (R03083, EC 4.2.3.4). Catalysed by 3-dehydroquinate synthase: aroB (RER_29930).
(3) 3-Dehydroquinate <=> 3-Dehydroshikimate. 3-Dehydroquinate <=> 3-Dehydroshikimate + H2O (R03084, EC 4.2.1.10). Catalysed by 3-dehydroquinate dehydratase II: aroQ (RER_29940), aroQ (RER_38090).
(4) 3-Dehydroshikimate <=> Shikimate. Shikimate + NADP+ <=> 3-Dehydroshikimate + NADPH + H+ (R02413, EC 1.1.1.25). Catalysed by shikimate dehydrogenase: RER_39840.
(5) Shikimate <=> Shikimate 3-phosphate. ATP + Shikimate <=> ADP + Shikimate 3-phosphate (R02412, EC 2.7.1.71). Catalysed by shikimate kinase: aroK (RER_29920).
(6) Shikimate 3-phosphate <=> 5-O-(1-Carboxyvinyl)-3-phosphoshikimate. Phosphoenolpyruvate + Shikimate 3-phosphate <=> Orthophosphate + 5-O-(1-Carboxyvinyl)-3-phosphoshikimate (R03460, EC 2.5.1.19). Catalysed by 3-phosphoshikimate 1-carboxyvinyltransferase: aroA (RER_21820).
(7) 5-O-(1-Carboxyvinyl)-3-phosphoshikimate <=> Chorismate. 5-O-(1-Carboxyvinyl)-3-phosphoshikimate <=> Chorismate + Orthophosphate (R01714, EC 4.2.3.5). Catalysed by chorismate synthase: aroC (RER_29910).

[Reaction sequence 19]
(1) UDP <=> dUDP. Reaction R02018 (nrdE, RER_19590, nrdF), as in step 7 of reaction sequence 15.
(2) dUDP <=> dUTP. Reaction R02331 (ndk), as in step 8 of reaction sequence 15.
(3) dUTP <=> dUMP. dUTP + H2O <=> dUMP + Diphosphate (R02100, EC 3.6.1.23). Catalysed by dUTP diphosphatase: dut (RER_28220).
(4) dUMP <=> dTMP. dUMP + 5,10-Methylenetetrahydrofolate <=> Dihydrofolate + dTMP (R02101, EC 2.1.1.45). Catalysed by thymidylate synthase: thyA (RER_44610). Alternatively: 5,10-Methylenetetrahydrofolate + dUMP + NADPH + H+ <=> Tetrahydrofolate + dTMP + NADP+ (R06613, EC 2.1.1.148). Catalysed by thymidylate synthase (FAD): thyX (RER_27310).
(5) dTMP <=> dTDP. ATP + dTMP <=> ADP + dTDP (R02094, EC 2.7.4.9). Catalysed by dTMP kinase: tmk (RER_21670).
(6) dTDP <=> dTTP. ATP + dTDP <=> ADP + dTTP (R02093, EC 2.7.4.6). Catalysed by nucleoside-diphosphate kinase: ndk.

[Reaction sequence 20]
(1) D-Fructose 6-phosphate <=> D-Glucosamine 6-phosphate. L-Glutamine + D-Fructose 6-phosphate <=> L-Glutamate + D-Glucosamine 6-phosphate (R00768, EC 2.6.1.16). Catalysed by glutamine---fructose-6-phosphate transaminase (isomerizing): glmS (RER_19110).
(2) D-Glucosamine 6-phosphate <=> alpha-D-Glucosamine 1-phosphate. alpha-D-Glucosamine 1-phosphate <=> D-Glucosamine 6-phosphate (R02060, EC 5.4.2.10). Catalysed by phosphoglucosamine mutase: glmM (RER_19060).
(3) alpha-D-Glucosamine 1-phosphate <=> N-Acetyl-alpha-D-glucosamine 1-phosphate. Acetyl-CoA + alpha-D-Glucosamine 1-phosphate <=> CoA + N-Acetyl-alpha-D-glucosamine 1-phosphate (R05332, EC 2.3.1.157). Catalysed by bifunctional UDP-N-acetylglucosamine pyrophosphorylase / glucosamine-1-phosphate N-acetyltransferase: glmU (RER_43100).
(4) N-Acetyl-alpha-D-glucosamine 1-phosphate <=> UDP-N-acetyl-alpha-D-glucosamine. UTP + N-Acetyl-alpha-D-glucosamine 1-phosphate <=> Diphosphate + UDP-N-acetyl-alpha-D-glucosamine (R00416, EC 2.7.7.23). Catalysed by bifunctional UDP-N-acetylglucosamine pyrophosphorylase / glucosamine-1-phosphate N-acetyltransferase: glmU.
(5) UDP-N-acetyl-alpha-D-glucosamine <=> UDP-N-acetyl-3-(1-carboxyvinyl)-D-glucosamine. Phosphoenolpyruvate + UDP-N-acetyl-alpha-D-glucosamine <=> UDP-N-acetyl-3-(1-carboxyvinyl)-D-glucosamine + Orthophosphate (R00660, EC 2.5.1.7). Catalysed by UDP-N-acetylglucosamine 1-carboxyvinyltransferase: murA (RER_39010).
(6) UDP-N-acetyl-3-(1-carboxyvinyl)-D-glucosamine <=> UDP-N-acetylmuramate. UDP-N-acetylmuramate + NAD+ <=> UDP-N-acetyl-3-(1-carboxyvinyl)-D-glucosamine + NADH + H+ (R03191, EC 1.3.1.98). Catalysed by UDP-N-acetylmuramate dehydrogenase: murB (RER_16010). Alternatively: UDP-N-acetylmuramate + NADP+ <=> UDP-N-acetyl-3-(1-carboxyvinyl)-D-glucosamine + NADPH + H+ (R03192, EC 1.3.1.98). Catalysed by UDP-N-acetylmuramate dehydrogenase: murB.

[Reaction sequence 21]
(1) L-Glutamate <=> N-Acetyl-L-glutamate. Acetyl-CoA + L-Glutamate <=> CoA + N-Acetyl-L-glutamate (R00259, EC 2.3.1.1). Catalysed by amino-acid N-acetyltransferase: RER_27380; glutamate N-acetyltransferase / amino-acid N-acetyltransferase: argJ (RER_32830); N-acetylglutamate synthase: RER_14910.
(2) N-Acetyl-L-glutamate <=> N-Acetyl-L-glutamate 5-phosphate. ATP + N-Acetyl-L-glutamate <=> ADP + N-Acetyl-L-glutamate 5-phosphate (R02649, EC 2.7.2.8). Catalysed by acetylglutamate kinase: argB (RER_32820).
(3) N-Acetyl-L-glutamate 5-phosphate <=> N-Acetyl-L-glutamate 5-semialdehyde. N-Acetyl-L-glutamate 5-semialdehyde + Orthophosphate + NADP+ <=> N-Acetyl-L-glutamate 5-phosphate + NADPH + H+ (R03443, EC 1.2.1.38). Catalysed by N-acetyl-gamma-glutamyl-phosphate reductase: argC (RER_32840).
(4) N-Acetyl-L-glutamate 5-semialdehyde <=> N-Acetylornithine. N-Acetylornithine + 2-Oxoglutarate <=> N-Acetyl-L-glutamate 5-semialdehyde + L-Glutamate (R02283, EC 2.6.1.11). Catalysed by acetylornithine/N-succinyldiaminopimelate aminotransferase: argD.
(5) N-Acetylornithine <=> L-Ornithine. N-Acetylornithine + H2O <=> Acetate + L-Ornithine (R00669, EC 3.5.1.16). Catalysed by acetylornithine deacetylase: argE (RER_03540). Alternatively: N-Acetylornithine + L-Glutamate <=> L-Ornithine + N-Acetyl-L-glutamate (R02282, EC 2.3.1.35). Catalysed by glutamate N-acetyltransferase / amino-acid N-acetyltransferase: argJ.

[Reaction sequence 22]
(1) Acetyl-CoA + Oxaloacetate <=> Citrate. Reaction R00351 (gltA, RER_46160, prpC), as in step 1 of reaction sequence 3.
(2) Citrate <=> cis-Aconitate. Reaction R01325 (acn), as in step 2 of reaction sequence 3.
(3) cis-Aconitate <=> Isocitrate. Reaction R01900 (acn), as in step 2 of reaction sequence 3.
(4) Isocitrate <=> Glyoxylate. Isocitrate <=> Succinate + Glyoxylate (R00479, EC 4.1.3.1). Catalysed by isocitrate/methylisocitrate lyase: aceA.
(5) Acetyl-CoA + Glyoxylate <=> (S)-Malate. (S)-Malate + CoA <=> Acetyl-CoA + H2O + Glyoxylate (R00472, EC 2.3.3.9). Catalysed by malate synthase: glcB (RER_32170).
(6) (S)-Malate <=> Oxaloacetate. Reaction R00342 (mdh), as in step 10 of reaction sequence 3.

[Reaction sequence 23]
(1) L-Aspartate <=> 4-Phospho-L-aspartate. Reaction R00480 (ask), as in step 1 of reaction sequence 11.
(2) 4-Phospho-L-aspartate <=> L-Aspartate 4-semialdehyde. Reaction R02291 (asd), as in step 2 of reaction sequence 11.
(3) L-Aspartate 4-semialdehyde <=> L-Homoserine. L-Homoserine + NAD+ <=> L-Aspartate 4-semialdehyde + NADH + H+ (R01773, EC 1.1.1.3). Catalysed by homoserine dehydrogenase: hom (RER_39220). Alternatively: L-Homoserine + NADP+ <=> L-Aspartate 4-semialdehyde + NADPH + H+ (R01775, EC 1.1.1.3). Catalysed by homoserine dehydrogenase: hom.
(4) L-Homoserine <=> O-Phospho-L-homoserine. ATP + L-Homoserine <=> ADP + O-Phospho-L-homoserine (R01771, EC 2.7.1.39). Catalysed by homoserine kinase: thrB (RER_39200).
(5) O-Phospho-L-homoserine <=> L-Threonine. O-Phospho-L-homoserine + H2O <=> L-Threonine + Orthophosphate (R01466, EC 4.2.3.1). Catalysed by threonine synthase: thrC (RER_39210).

[Reaction sequence 24 (genes listed for only part of it)]
(1) Geranylgeranyl diphosphate <=> Prephytoene diphosphate. 2 Geranylgeranyl diphosphate <=> Diphosphate + Prephytoene diphosphate (R02065, EC 2.5.1.32). Catalysed by 15-cis-phytoene synthase: crtB (RER_35730).
(2) Prephytoene diphosphate <=> 15-cis-Phytoene. Prephytoene diphosphate <=> Diphosphate + 15-cis-Phytoene (R04218, EC 2.5.1.32). Catalysed by 15-cis-phytoene synthase: crtB.
(3) 15-cis-Phytoene <=> 15,9'-dicis-Phytofluene. Reaction R09653. No gene is listed for this step.
(4) 15,9'-dicis-Phytofluene <=> 9,15,9'-tricis-zeta-Carotene. Reaction R09654. No gene is listed for this step.
(5) 9,15,9'-tricis-zeta-Carotene <=> 9,9'-dicis-zeta-Carotene. Reaction R09655. No gene is listed for this step.
(6) 9,9'-dicis-zeta-Carotene <=> 7,9,9'-tricis-Neurosporene. Reaction R09656. No gene is listed for this step.
(7) 7,9,9'-tricis-Neurosporene <=> 7,9,7',9'-tetracis-Lycopene. Reaction R09658. No gene is listed for this step.
(8) 7,9,7',9'-tetracis-Lycopene <=> Lycopene. Reaction R07512. No gene is listed for this step.
(9) From the product of step 2: 15-cis-Phytoene <=> all-trans-Phytofluene. 15-cis-Phytoene + Acceptor <=> all-trans-Phytofluene + Reduced acceptor (R09692, EC 1.3.99.28, 1.3.99.29, 1.3.99.31). Catalysed by phytoene desaturase: crtI (RER_35710).
(10) all-trans-Phytofluene <=> all-trans-zeta-Carotene. all-trans-Phytofluene + Acceptor <=> all-trans-zeta-Carotene + Reduced acceptor (R04787, EC 1.3.99.28, 1.3.99.29, 1.3.99.31). Catalysed by phytoene desaturase: crtI.
(11) all-trans-zeta-Carotene <=> all-trans-Neurosporene. all-trans-zeta-Carotene + Reduced acceptor + Oxygen <=> all-trans-Neurosporene + 2 H2O + Acceptor (R04798, EC 1.3.99.26, 1.3.99.28, 1.3.99.31). Catalysed by phytoene desaturase: crtI.
(12) all-trans-Neurosporene <=> Lycopene. all-trans-Neurosporene + Reduced acceptor + Oxygen <=> Lycopene + Acceptor + 2 H2O (R04800, EC 1.3.99.26, 1.3.99.31). Catalysed by phytoene desaturase: crtI.

[Reaction sequence 25]
(1) IMP <=> Xanthosine 5'-phosphate. IMP + NAD+ + H2O <=> Xanthosine 5'-phosphate + NADH + H+ (R01130, EC 1.1.1.205). Catalysed by IMP dehydrogenase: guaB (RER_19330), RER_19340.
(2) Xanthosine 5'-phosphate <=> GMP. ATP + Xanthosine 5'-phosphate + Ammonia <=> AMP + Diphosphate + GMP (R01230, EC 6.3.5.2). Catalysed by GMP synthase (glutamine-hydrolysing): guaA (RER_19380). Alternatively: ATP + Xanthosine 5'-phosphate + L-Glutamine + H2O <=> AMP + Diphosphate + GMP + L-Glutamate (R01231, EC 6.3.5.2). Catalysed by GMP synthase (glutamine-hydrolysing): guaA.
(3) GMP <=> GDP. ATP + GMP <=> ADP + GDP (R00332, EC 2.7.4.8). Catalysed by guanylate kinase: gmk (RER_30080).
(4) GDP <=> GTP. ATP + GDP <=> ADP + GTP (R00330, EC 2.7.4.6). Catalysed by nucleoside-diphosphate kinase: ndk.

[Reaction sequence 26]
(1) UMP <=> UDP. ATP + UMP <=> ADP + UDP (R00158, EC 2.7.4.22). Catalysed by uridylate kinase: pyrH (RER_25440).
(2) UDP <=> UTP. ATP + UDP <=> ADP + UTP (R00156, EC 2.7.4.6). Catalysed by nucleoside-diphosphate kinase: ndk.
(3) UTP <=> CTP. ATP + UTP + Ammonia <=> ADP + Orthophosphate + CTP (R00571, EC 6.3.4.2). Catalysed by CTP synthase: pyrG (RER_32620). Alternatively: ATP + UTP + L-Glutamine + H2O <=> ADP + Orthophosphate + CTP + L-Glutamate (R00573, EC 6.3.4.2). Catalysed by CTP synthase: pyrG.
(4) CTP <=> CDP. ATP + CDP <=> ADP + CTP (R00570, EC 2.7.4.6). Catalysed by nucleoside-diphosphate kinase: ndk.

[Reaction sequence 27]
(1) L-Aspartate <=> 4-Phospho-L-aspartate. Reaction R00480 (ask), as in step 1 of reaction sequence 11.
(2) 4-Phospho-L-aspartate <=> L-Aspartate 4-semialdehyde. Reaction R02291 (asd), as in step 2 of reaction sequence 11.
(3) L-Aspartate 4-semialdehyde <=> L-2,4-Diaminobutanoate. L-Glutamate + L-Aspartate 4-semialdehyde <=> 2-Oxoglutarate + L-2,4-Diaminobutanoate (R06977, EC 2.6.1.76). Catalysed by diaminobutyrate-2-oxoglutarate transaminase: ectB (RER_37860).
(4) L-2,4-Diaminobutanoate <=> N(gamma)-Acetyldiaminobutyrate. L-2,4-Diaminobutanoate + Acetyl-CoA <=> N(gamma)-Acetyldiaminobutyrate + CoA (R06978, EC 2.3.1.178). Catalysed by L-2,4-diaminobutyric acid acetyltransferase: ectA (RER_37850).
(5) N(gamma)-Acetyldiaminobutyrate <=> Ectoine. N(gamma)-Acetyldiaminobutyrate <=> H2O + Ectoine (R06979, EC 4.2.1.108). Catalysed by L-ectoine synthase: ectC (RER_37870).

[Reaction sequence 28]
(1) L-Aspartate <=> Iminoaspartate. L-Aspartate + Oxygen <=> Iminoaspartate + Hydrogen peroxide (R00481, EC 1.4.3.16). Catalysed by L-aspartate oxidase: nadB (RER_34800).
(2) Iminoaspartate <=> Quinolinate. Quinolinate + 2 H2O + Orthophosphate <=> Iminoaspartate + Glycerone phosphate (R04292, EC 2.5.1.72). Catalysed by quinolinate synthase: nadA (RER_34810).
(3) Quinolinate <=> Nicotinate D-ribonucleotide. Nicotinate D-ribonucleotide + Diphosphate + CO2 <=> Quinolinate + 5-Phospho-alpha-D-ribose 1-diphosphate (R03348, EC 2.4.2.19). Catalysed by nicotinate-nucleotide pyrophosphorylase (carboxylating): nadC (RER_34790).
(4) Nicotinate D-ribonucleotide <=> Deamino-NAD+. ATP + Nicotinate D-ribonucleotide <=> Diphosphate + Deamino-NAD+ (R03005, EC 2.7.7.18). Catalysed by nicotinate-nucleotide adenylyltransferase: nadD (RER_37760).
(5) Deamino-NAD+ <=> NAD+. ATP + Deamino-NAD+ + Ammonia <=> AMP + Diphosphate + NAD+ (R00189, EC 6.3.1.5). Catalysed by NAD+ synthase: nadE (RER_23440).

[Reaction sequence 29]
(1) Pantothenate <=> D-4'-Phosphopantothenate. ATP + Pantothenate <=> ADP + D-4'-Phosphopantothenate (R03018, EC 2.7.1.33). Catalysed by type I pantothenate kinase: coaA (RER_42540); type III pantothenate kinase: RER_06350.
(2) D-4'-Phosphopantothenate <=> (R)-4'-Phosphopantothenoyl-L-cysteine. CTP + D-4'-Phosphopantothenate + L-Cysteine <=> CMP + Diphosphate + (R)-4'-Phosphopantothenoyl-L-cysteine (R04231, EC 6.3.2.5). Catalysed by phosphopantothenoylcysteine decarboxylase / phosphopantothenate---cysteine ligase: coaBC (RER_30100).
(3) (R)-4'-Phosphopantothenoyl-L-cysteine <=> Pantetheine 4'-phosphate. (R)-4'-Phosphopantothenoyl-L-cysteine <=> Pantetheine 4'-phosphate + CO2 (R03269, EC 4.1.1.36). Catalysed by phosphopantothenoylcysteine decarboxylase / phosphopantothenate---cysteine ligase: coaBC.
(4) Pantetheine 4'-phosphate <=> Dephospho-CoA. ATP + Pantetheine 4'-phosphate <=> Diphosphate + Dephospho-CoA (R03035, EC 2.7.7.3). Catalysed by pantetheine-phosphate adenylyltransferase: coaD (RER_24270).
(5) Dephospho-CoA <=> CoA. ATP + Dephospho-CoA <=> ADP + CoA (R00130, EC 2.7.1.24). Catalysed by dephospho-CoA kinase: coaE (RER_33100).

[Reaction sequence 30]
(1) Pimeloyl-[acyl-carrier protein] <=> 8-Amino-7-oxononanoate. Pimeloyl-[acyl-carrier protein] + L-Alanine <=> 8-Amino-7-oxononanoate + Acyl-carrier protein + CO2 (R10124, EC 2.3.1.47). Catalysed by 8-amino-7-oxononanoate synthase: bioF (RER_35040).
(2) New starting compound: Pimeloyl-CoA <=> 8-Amino-7-oxononanoate. Pimeloyl-CoA + L-Alanine <=> 8-Amino-7-oxononanoate + CoA + CO2 (R03210, EC 2.3.1.47). Catalysed by 8-amino-7-oxononanoate synthase: bioF.
(3) 8-Amino-7-oxononanoate <=> 7,8-Diaminononanoate. S-Adenosyl-L-methionine + 8-Amino-7-oxononanoate <=> S-Adenosyl-4-methylthio-2-oxobutanoate + 7,8-Diaminononanoate (R03231, EC 2.6.1.62). Catalysed by adenosylmethionine---8-amino-7-oxononanoate aminotransferase: bioA (RER_35050).
(4) 7,8-Diaminononanoate <=> Dethiobiotin. ATP + 7,8-Diaminononanoate + CO2 <=> ADP + Orthophosphate + Dethiobiotin (R03182, EC 6.3.3.3). Catalysed by dethiobiotin synthetase: bioD (RER_35030).
(5) Dethiobiotin <=> Biotin. Dethiobiotin + Sulfur donor + 2 S-Adenosyl-L-methionine + 2 e- + 2 H+ <=> Biotin + 2 L-Methionine + 2 5'-Deoxyadenosine (R01078, EC 2.8.1.6). Catalysed by biotin synthase: bioB (RER_34880).

[Reaction sequence 31]
(1) Sulfate <=> Adenylyl sulfate. ATP + Sulfate <=> Diphosphate + Adenylyl sulfate (R00529, EC 2.7.7.4). Catalysed by bifunctional enzyme CysN/CysC: cysNC (RER_01260), cysNC (RER_16540), cysNC (RER_39360); sulfate adenylyltransferase subunit 1: cysN (RER_37490); sulfate adenylyltransferase subunit 2: cysD (RER_01270), cysD (RER_16530), cysD (RER_37480), cysD (RER_39370).
(2) Adenylyl sulfate <=> 3'-Phosphoadenylyl sulfate. ATP + Adenylyl sulfate <=> ADP + 3'-Phosphoadenylyl sulfate (R00509, EC 2.7.1.25). Catalysed by bifunctional enzyme CysN/CysC: cysNC.
(3) 3'-Phosphoadenylyl sulfate <=> Sulfite. Thioredoxin + 3'-Phosphoadenylyl sulfate <=> Thioredoxin disulfide + Sulfite + Adenosine 3',5'-bisphosphate (R02021, EC 1.8.4.8). Catalysed by phosphoadenosine phosphosulfate reductase: cysH (RER_37470), RER_pREL1-00830.
(4) Sulfite <=> Hydrogen sulfide. Hydrogen sulfide + 3 NADP+ + 3 H2O <=> Sulfite + 3 NADPH + 3 H+ (R00858, EC 1.8.1.2). Catalysed by sulfite reductase (NADPH) flavoprotein alpha-component: RER_19920, cysJ (RER_56710). Alternatively: Hydrogen sulfide + 6 Oxidized ferredoxin + 3 H2O <=> Sulfite + 6 Reduced ferredoxin + 6 H+ (R00859, EC 1.8.7.1). Catalysed by sulfite reductase (ferredoxin): sirA (RER_37460).

[Reaction sequence 32]
(1) Acetyl-CoA <=> Malonyl-CoA. Reaction R00742 (RER_21880, accA, RER_36750), as in step 1 of reaction sequence 4.
(2) Malonyl-CoA <=> Malonyl-[acyl-carrier protein]. Reaction R01626 (fabD, fas1), as in step 2 of reaction sequence 4.
(3) From the substrate of step 1: Acetyl-CoA <=> Acetyl-[acyl-carrier protein]. Acetyl-CoA + Acyl-carrier protein <=> CoA + Acetyl-[acyl-carrier protein] (R01624, EC 2.3.1.-). Catalysed by fatty acid synthase, bacteria type: fas1.
(4) Acetyl-[acyl-carrier protein] + Malonyl-[acyl-carrier protein] <=> Acetoacetyl-[acp]. Reaction R04355 (fas1), as in step 1 of reaction sequence 1.
* Alternative to steps 3-4: Acetyl-CoA + Malonyl-[acyl-carrier protein] <=> Acetoacetyl-[acp]. Acetyl-CoA + Malonyl-[acyl-carrier protein] <=> Acetoacetyl-[acp] + CoA + CO2 (R10707, EC 2.3.1.180). Catalysed by 3-oxoacyl-[acyl-carrier-protein] synthase III: RER_34100, RER_34110, RER_54370.

[Reaction sequence 33]
(1) Decaprenol phosphate + UDP-N-acetyl-D-glucosamine <=> GlcNAc-pyrophosphoryldecaprenol. UDP-N-acetyl-D-glucosamine + Decaprenol phosphate <=> UMP + GlcNAc-pyrophosphoryldecaprenol (R12075, EC 2.7.8.35). Catalysed by UDP-GlcNAc:undecaprenyl-phosphate/decaprenyl-phosphate GlcNAc-1-phosphate transferase: wecA (RER_39130).
(2) GlcNAc-pyrophosphoryldecaprenol + dTDP-L-rhamnose <=> Rhamnosyl-N-acetyl-glucosaminyl-decaprenyl diphosphate. dTDP-L-rhamnose + GlcNAc-pyrophosphoryldecaprenol <=> dTDP + Rhamnosyl-N-acetyl-glucosaminyl-decaprenyl diphosphate (R12077, EC 2.4.1.289). Catalysed by N-acetylglucosaminyl-diphospho-decaprenol L-rhamnosyltransferase: wbbL (RER_21480).
(3) Rhamnosyl-N-acetyl-glucosaminyl-decaprenyl diphosphate + UDP-alpha-D-galactofuranose <=> Glycolipid 3. UDP-alpha-D-galactofuranose + Rhamnosyl-N-acetyl-glucosaminyl-decaprenyl diphosphate <=> UDP + Glycolipid 3 (R12078, EC 2.4.1.287). Catalysed by rhamnopyranosyl-N-acetylglucosaminyl-diphospho-decaprenol beta-1,3/1,4-galactofuranosyltransferase: glfT (RER_02580).
(4) Glycolipid 3 <=> Glycolipid 4. UDP-alpha-D-galactofuranose + Glycolipid 3 <=> UDP + Glycolipid 4 (R12079, EC 2.4.1.287). Catalysed by rhamnopyranosyl-N-acetylglucosaminyl-diphospho-decaprenol beta-1,3/1,4-galactofuranosyltransferase: glfT.
(5) Glycolipid 4 <=> Glycolipid 5. UDP-alpha-D-galactofuranose + Glycolipid 4 <=> UDP + Glycolipid 5 (R12080, EC 2.4.1.288). Catalysed by galactofuranosylgalactofuranosylrhamnosyl-N-acetylglucosaminyl-diphospho-decaprenol beta-1,5/1,6-galactofuranosyltransferase: glfT (RER_02120), RER_02550.

[Reaction sequence 34]
(1) L-Glutamate <=> 4-Aminobutanoate. L-Glutamate <=> 4-Aminobutanoate + CO2 (R00261, EC 4.1.1.15). Catalysed by glutamate decarboxylase: RER_35380.
(2) 4-Aminobutanoate <=> Succinate semialdehyde. 4-Aminobutanoate + 2-Oxoglutarate <=> Succinate semialdehyde + L-Glutamate (R01648, EC 2.6.1.19). Catalysed by 4-aminobutyrate aminotransferase / (S)-3-amino-2-methylpropionate transaminase / 5-aminovalerate transaminase: gabT (RER_05820), gabT (RER_55640).
(3) Succinate semialdehyde <=> Succinate. Succinate semialdehyde + NAD+ + H2O <=> Succinate + NADH + H+ (R00713, EC 1.2.1.16). Catalysed by succinate-semialdehyde dehydrogenase / glutarate-semialdehyde dehydrogenase: RER_00920, gabD (RER_05830), RER_07860, gabD (RER_44340), RER_52260. Alternatively: Succinate semialdehyde + NADP+ + H2O <=> Succinate + NADPH + H+ (R00714, EC 1.2.1.16, 1.2.1.79). Catalysed by succinate-semialdehyde dehydrogenase / glutarate-semialdehyde dehydrogenase: RER_00920, gabD, RER_07860, RER_52260.

[Reaction sequence 35]
(1) L-Methionine <=> S-Adenosyl-L-methionine. Orthophosphate + Diphosphate + S-Adenosyl-L-methionine <=> ATP + L-Methionine + H2O (R00177, EC 2.5.1.6). Catalysed by S-adenosylmethionine synthetase: metK (RER_30110).
(2) S-Adenosyl-L-methionine <=> S-Adenosyl-L-homocysteine. S-Adenosyl-L-methionine + DNA cytosine <=> S-Adenosyl-L-homocysteine + 5-Methylcytosine in DNA (R04858, EC 2.1.1.37). Catalysed by DNA (cytosine-5)-methyltransferase 1: RER_03260, RER_22910, RER_39470.
(3) S-Adenosyl-L-homocysteine <=> L-Homocysteine. S-Adenosyl-L-homocysteine + H2O <=> Adenosine + L-Homocysteine (R00192, EC 3.13.2.1). Catalysed by adenosylhomocysteinase: ahcY (RER_21660).
(4) L-Serine + L-Homocysteine <=> L-Cystathionine. L-Serine + L-Homocysteine <=> L-Cystathionine + H2O (R01290, EC 4.2.1.22). Catalysed by cystathionine beta-synthase: cbs (RER_42660).

[Reaction sequence 36]
(1) IMP <=> N6-(1,2-Dicarboxyethyl)-AMP. GTP + IMP + L-Aspartate <=> GDP + Orthophosphate + N6-(1,2-Dicarboxyethyl)-AMP (R01135, EC 6.3.4.4). Catalysed by adenylosuccinate synthase: purA (RER_14280), RER_50630.
(2) N6-(1,2-Dicarboxyethyl)-AMP <=> AMP. N6-(1,2-Dicarboxyethyl)-AMP <=> Fumarate + AMP (R01083, EC 4.3.2.2). Catalysed by adenylosuccinate lyase: purB.
(3) AMP <=> ADP. ATP + AMP <=> 2 ADP (R00127, EC 2.7.4.3). Catalysed by adenylate kinase: adk (RER_18740).
(4) ADP <=> ATP. ATP + NDP <=> ADP + Nucleoside triphosphate (R00331, EC 2.7.4.6). Catalysed by nucleoside-diphosphate kinase: ndk.

[Reaction sequence 37 (genes listed for only part of it)]
(1) L-Histidine <=> Urocanate. L-Histidine <=> Urocanate + Ammonia (R01168, EC 4.3.1.3). Catalysed by histidine ammonia-lyase: hutH (RER_51300).
(2) Urocanate <=> 4-Imidazolone-5-propanoate. 4-Imidazolone-5-propanoate <=> Urocanate + H2O (R02914, EC 4.2.1.49). Catalysed by urocanate hydratase: hutU (RER_51340).
(3) 4-Imidazolone-5-propanoate <=> N-Formimino-L-glutamate. 4-Imidazolone-5-propanoate + H2O <=> N-Formimino-L-glutamate (R02288, EC 3.5.2.7). Catalysed by imidazolonepropionase: hutI (RER_51350).
(4) N-Formimino-L-glutamate <=> N-Formyl-L-glutamate. Reaction R02286. No gene is listed for this step.
(5) N-Formyl-L-glutamate <=> L-Glutamate. Reaction R00525. No gene is listed for this step.
* Alternative to steps 4-5: N-Formimino-L-glutamate <=> L-Glutamate. N-Formimino-L-glutamate + H2O <=> L-Glutamate + Formamide (R02285, EC 3.5.3.8). Catalysed by formiminoglutamase: hutG (RER_51360).

[Reaction sequence 38]
(1) alpha-D-Glucose <=> alpha-D-Glucose 6-phosphate. Reaction R01786 (RER_09480, RER_11050, glk), as in step 1 of reaction sequence 9. Alternatively: Reaction R02189 (ppgK), as in step 1 of reaction sequence 9.
(2) alpha-D-Glucose 6-phosphate <=> D-Glucose 1-phosphate. D-Glucose 1-phosphate <=> alpha-D-Glucose 6-phosphate (R00959, EC 5.4.2.2). Catalysed by phosphoglucomutase: pgm (RER_23280).
(3) D-Glucose 1-phosphate <=> UDP-glucose. UTP + D-Glucose 1-phosphate <=> Diphosphate + UDP-glucose (R00289, EC 2.7.7.9). Catalysed by UTP--glucose-1-phosphate uridylyltransferase: galU (RER_13030), galU (RER_43890).

[Reaction sequence 39]
(1) Glycine + Lipoylprotein <=> [Protein]-S8-aminomethyldihydrolipoyllysine + CO2 (R03425, EC 1.4.4.2). Catalysed by glycine cleavage system P protein (glycine dehydrogenase): gcvP (RER_32200).
(2) [Protein]-S8-aminomethyldihydrolipoyllysine + Tetrahydrofolate <=> Dihydrolipoylprotein + 5,10-Methylenetetrahydrofolate + Ammonia (R04125, EC 2.1.2.10). Catalysed by glycine cleavage system T protein (aminomethyltransferase): gcvT (RER_36140).
(3) Dihydrolipoylprotein <=> Lipoylprotein. Dihydrolipoylprotein + NAD+ <=> Lipoylprotein + NADH + H+ (R03815, EC 1.8.1.4). Catalysed by dihydrolipoyl dehydrogenase: lpd.
(4) From the substrate of step 2: Glycine + Tetrahydrofolate <=> Ammonia + 5,10-Methylenetetrahydrofolate. Glycine + Tetrahydrofolate + NAD+ <=> 5,10-Methylenetetrahydrofolate + Ammonia + CO2 + NADH + H+ (R01221, EC 1.4.1.27). Catalysed by glycine cleavage system P protein (glycine dehydrogenase): gcvP; dihydrolipoyl dehydrogenase: lpd; glycine cleavage system T protein (aminomethyltransferase): gcvT; glycine cleavage system H protein: gcvH (RER_32250).

[Reaction sequence 40]
(1) D-Galactose <=> alpha-D-Galactose (R10619, EC 5.1.3.3). Catalysed by aldose 1-epimerase: RER_46130.
(2) alpha-D-Galactose <=> alpha-D-Galactose 1-phosphate. ATP + alpha-D-Galactose <=> ADP + alpha-D-Galactose 1-phosphate (R01092, EC 2.7.1.6). Catalysed by galactokinase: galK (RER_55410).
(3) alpha-D-Galactose 1-phosphate + UDP-glucose <=> UDP-alpha-D-galactose + D-Glucose 1-phosphate. UDP-glucose + alpha-D-Galactose 1-phosphate <=> D-Glucose 1-phosphate + UDP-alpha-D-galactose (R00955, EC 2.7.7.12). Catalysed by UDPglucose--hexose-1-phosphate uridylyltransferase: galT (RER_55400).
(4) UDP-alpha-D-galactose <=> UDP-glucose. UDP-glucose <=> UDP-alpha-D-galactose (R00291, EC 5.1.3.2). Catalysed by UDP-glucose 4-epimerase: RER_02510, RER_16360, galE (RER_28000), galE (RER_31180), RER_32860.

[Reaction sequence 41]
(1) Catechol <=> cis,cis-Muconate. Catechol + Oxygen <=> cis,cis-Muconate (R00817, EC 1.13.11.1). Catalysed by catechol 1,2-dioxygenase: catA (RER_54230).
(2) cis,cis-Muconate <=> (S)-5-Oxo-2,5-dihydrofuran-2-acetate (R06989, EC 5.5.1.1). Catalysed by muconate cycloisomerase: catB (RER_54220).
(3) (S)-5-Oxo-2,5-dihydrofuran-2-acetate <=> 2-Oxo-2,3-dihydrofuran-5-acetate (R06990, EC 5.3.3.4). Catalysed by muconolactone D-isomerase: catC (RER_54210).
(4) 2-Oxo-2,3-dihydrofuran-5-acetate <=> 3-Oxoadipate. 2-Oxo-2,3-dihydrofuran-5-acetate + H2O <=> 3-Oxoadipate (R02991, EC 3.1.1.24). Catalysed by 3-oxoadipate enol-lactonase / 4-carboxymuconolactone decarboxylase: pcaL (RER_52890).

[Reaction sequence 42]
(1) 3-Methyl-2-oxobutanoic acid + Acetyl-CoA <=> alpha-Isopropylmalate. alpha-Isopropylmalate + CoA <=> Acetyl-CoA + 3-Methyl-2-oxobutanoic acid + H2O (R01213, EC 2.3.3.13). Catalysed by 2-isopropylmalate synthase: leuA (RER_04110), leuA (RER_10720).
(2) alpha-Isopropylmalate => (2R,3S)-3-Isopropylmalate. alpha-Isopropylmalate <=> 2-Isopropylmaleate + H2O (R03968, EC 4.2.1.33). Catalysed by 3-isopropylmalate/(R)-2-methylmalate dehydratase large subunit: leuC (RER_24080); 3-isopropylmalate/(R)-2-methylmalate dehydratase small subunit: leuD (RER_24090). Then: (2R,3S)-3-Isopropylmalate <=> 2-Isopropylmaleate + H2O (R04001, EC 4.2.1.33). Catalysed by 3-isopropylmalate/(R)-2-methylmalate dehydratase large subunit: leuC; 3-isopropylmalate/(R)-2-methylmalate dehydratase small subunit: leuD.
(3) (2R,3S)-3-Isopropylmalate <=> 4-Methyl-2-oxopentanoate. (2R,3S)-3-Isopropylmalate + NAD+ <=> (2S)-2-Isopropyl-3-oxosuccinate + NADH + H+ (R04426, EC 1.1.1.85). Catalysed by 3-isopropylmalate dehydrogenase: leuB (RER_24010), RER_33170. Then: 4-Methyl-2-oxopentanoate + CO2 <=> (2S)-2-Isopropyl-3-oxosuccinate (R01652). Non-enzymatic.

[Reaction sequence 43]
(1) D-Glucose 1-phosphate <=> dTDP-glucose. dTTP + D-Glucose 1-phosphate <=> Diphosphate + dTDP-glucose (R02328, EC 2.7.7.24). Catalysed by glucose-1-phosphate thymidylyltransferase: rmlA (RER_02490).
(2) dTDP-glucose <=> dTDP-4-oxo-6-deoxy-D-glucose. dTDP-glucose <=> dTDP-4-oxo-6-deoxy-D-glucose + H2O (R06513, EC 4.2.1.46). Catalysed by dTDP-glucose 4,6-dehydratase: rmlB (RER_02500).
(3) dTDP-4-oxo-6-deoxy-D-glucose <=> dTDP-4-dehydro-beta-L-rhamnose (R06514, EC 5.1.3.13). Catalysed by dTDP-4-dehydrorhamnose 3,5-epimerase: rmlC (RER_02480).
(4) dTDP-4-dehydro-beta-L-rhamnose <=> dTDP-L-rhamnose. dTDP-L-rhamnose + NADP+ <=> dTDP-4-dehydro-beta-L-rhamnose + NADPH + H+ (R02777, EC 1.1.1.133). Catalysed by dTDP-4-dehydrorhamnose reductase: rmlD (RER_21470).

[Reaction sequence 44 (genes listed for only part of it)]
(1) D-Glucose 1-phosphate <=> UDP-glucose. Reaction R00289 (galU), as in step 3 of reaction sequence 38.
(2) UDP-glucose <=> Amylose. UDP-glucose + Amylose <=> UDP + Amylose (R00292, EC 2.4.1.11). Catalysed by glycogen synthase: RER_23700.
(3) From the substrate of step 1: D-Glucose 1-phosphate <=> ADP-glucose. ATP + D-Glucose 1-phosphate <=> Diphosphate + ADP-glucose (R00948, EC 2.7.7.27). Catalysed by glucose-1-phosphate adenylyltransferase: glgC (RER_41600).
(4) ADP-glucose <=> Amylose. Reaction R02421. No gene is listed for this step.
(5) Amylose <=> Starch (R02110, EC 2.4.1.18). Catalysed by 1,4-alpha-glucan branching enzyme: glgB (RER_38900); 1,4-alpha-glucan branching enzyme: RER_23710.

[Reaction sequence 45]
(1) Octanoyl-[acp] <=> [Lipoyl-carrier protein E2]-N6-octanoyl-L-lysine. Octanoyl-[acp] + Lipoyl-carrier protein E2 <=> [Lipoyl-carrier protein E2]-N6-octanoyl-L-lysine + Acyl-carrier protein (R12427, EC 2.3.1.181). Catalysed by lipoyl(octanoyl) transferase: lipB (RER_36190).

This pathway is Metabolic pathways - Rhodococcus erythropolis PR4.
KEGG pathway rer01100
